One subsystem of AGORA2 Streptococcus agalactiae GB00300, a genome-scale metabolic model of Streptococcus agalactiae GB00300, version 2.01: 19 reactions and 36 genes.

- 5-Dehydro-D-gluconate + H+ + NADPH <-> D-gluconate + NADP+ in the cytosol. 5-dehydro-D-gluconate reductase (EC 1.1.1.69), encoded by dhuD.
- ATP + 2-deoxy-D-ribose -> 2-deoxy-D-ribose 5-phosphate(2-) + ADP + H+ in the cytosol. Deoxyribokinase (EC 2.7.1.15), encoded by WP_000065857.1 or SAG0324_RS117450.
- 2-deoxy-D-ribose 5-phosphate(2-) <-> Acetaldehyde + Glyceraldehyde 3-phosphate in the cytosol. 2-Deoxy-D-ribose-5-phosphate acetaldehyde-lyase (EC 4.1.2.4), encoded by SAG0324_RS116505.
- 2-Dehydro-3-deoxy-D-gluconate 6-phosphate <-> Glyceraldehyde 3-phosphate + Pyruvate in the cytosol. 2-dehydro-3-deoxy-D-gluconate-6-phosphate (EC 4.1.2.14), encoded by 1154915.3.207_1.peg or 1154915.3.899_1.peg.
- Glyceraldehyde 3-phosphate + Sedoheptulose 7-phosphate <-> D-Erythrose 4-phosphate + D-Fructose 6-phosphate in the cytosol. Transaldolase (EC 2.2.1.2), encoded by 1154915.3.252_41.peg or 1154915.3.327_41.peg or 1154915.3.551_41.peg.
- Sedoheptulose 1,7-bisphosphate <-> Dihydroxyacetone phosphate + D-Erythrose 4-phosphate in the cytosol. Sedoheptulose 1,7-bisphosphate D-glyceraldehyde-3-phosphate-lyase (EC 4.1.2.13), encoded by SAG0324_RS117410.
- D-Erythrose 4-phosphate + D-xylulose 5-phosphate(2-) <-> D-Fructose 6-phosphate + Glyceraldehyde 3-phosphate in the cytosol. Transketolase (EC 2.2.1.1), encoded by 1154915.3.1522_43.peg or 1154915.3.1523_44.peg or 1154915.3.328_42.peg or 1154915.3.604_42.peg.
- alpha-D-Ribose 5-phosphate + D-xylulose 5-phosphate(2-) <-> Glyceraldehyde 3-phosphate + Sedoheptulose 7-phosphate in the cytosol. Transketolase (EC 2.2.1.1), encoded by 1154915.3.1522_43.peg or 1154915.3.1523_44.peg or 1154915.3.328_42.peg or 1154915.3.604_42.peg.
- ATP + Sedoheptulose 7-phosphate -> ADP + H+ + Sedoheptulose 1,7-bisphosphate in the cytosol. ATPSedoheptulose 7-phosphate 1-phosphotransferase (EC 2.7.1.11), encoded by SAG0324_RS113680 or SAG0324_RS121255.
- 2-Deoxy-D-ribose 1-phosphate <-> 2-deoxy-D-ribose 5-phosphate(2-) in the cytosol. 2-Deoxy-D-Ribose 1-Phosphate 1, 5-Phosphomutase Ec:5.4.2.7, encoded by WP_000385649.1 or SAG0324_RS121970 or SAG0324_RS113040 or SAG0324_RS117590 or QOR44_RS05900 or WP_000385650.1.
- Sedoheptulose + ATP <-> Sedoheptulose 1-phosphate + ADP + H+ in the cytosol. ATP:Sedoheptulose 1-Phosphotransferase (EC 2.7.1.3), encoded by SAG0324_RS113635.
- alpha-D-Ribose 1-phosphate <-> alpha-D-Ribose 5-phosphate in the cytosol. Phosphopentomutase (EC 5.4.2.-, 5.4.2.2, 5.4.2.7), encoded by WP_000385649.1 or SAG0324_RS117590 or SAG0324_RS113040 or SAG0324_RS121970 or QOR44_RS05900 or WP_000385650.1.
- ATP + alpha-D-Ribose 5-phosphate <-> AMP + H+ + 5-Phospho-alpha-D-ribose 1-diphosphate in the cytosol. Phosphoribosylpyrophosphate Synthetase (EC 2.7.6.1), encoded by SAG0324_RS115440 or SAG0324_RS116860.
- alpha-D-Ribose 5-phosphate <-> D-ribulose 5-phosphate(2-) in the cytosol. Ribose-5-Phosphate Isomerase (EC 5.3.1.6), encoded by 1154915.3.995_39.peg.
- D-ribulose 5-phosphate(2-) <-> D-xylulose 5-phosphate(2-) in the cytosol. Ribulose 5-Phosphate 3-Epimerase (EC 5.1.3.1), encoded by (SAG0324_RS120815 or SAG0324_RS121015 or WP_000106178.1) or (SAG0324_RS117495 or WP_000139160.1).
- phosphate + D-xylulose 5-phosphate(2-) -> Acetyl phosphate + Glyceraldehyde 3-phosphate + H2O in the cytosol. D-Xylulose 5-phosphate D-glyceraldehyde-3-phosphate-lyase (EC 4.1.2.22), encoded by SAG0324_RS121125 or WP_001288405.1.
- ATP + D-ribose -> ADP + H+ + alpha-D-Ribose 5-phosphate in the cytosol. Ribokinase (EC 2.7.1.15), encoded by SAG0324_RS117450 or WP_000065857.1.
- ATP + D-ribulose -> ADP + H+ + D-ribulose 5-phosphate(2-) in the cytosol. D-Ribulokinase (EC 2.7.1.47), encoded by SAG0324_RS118730 or WP_000280428.1.
- ATP + D-xylulose -> ADP + H+ + D-xylulose 5-phosphate(2-) in the cytosol. Xylulokinase (EC 2.7.1.17), encoded by SAG0324_RS121145.

Subsystem: Pentose phosphate pathway